# Cardiolipin Biosynthesis CL(8:0/12:0/12:0/15:0) (SMP0667960)

Organism: Rattus norvegicus
Category: Metabolite Pathway / Metabolic
Propagated by homology from SMP0226989

## Summary
Cardiolipin (CL) is an important component of the inner mitochondrial membrane where it constitutes about 20% of the total lipid composition. It is essential for the optimal function of numerous enzymes that are involved in mitochondrial energy metabolism (Wikipedia). Cardiolipin biosynthesis occurs mainly in the mitochondria, but there also exists an alternative synthesis route for CDP-diacylglycerol that takes place in the endoplasmic reticulum. This second route may supplement this pathway. All membrane-localized enzymes are coloured dark green in the image. First, dihydroxyacetone phosphate (or glycerone phosphate) from glycolysis is used by the cytosolic enzyme glycerol-3-phosphate dehydrogenase [NAD(+)] to synthesize sn-glycerol 3-phosphate. Second, the mitochondrial outer membrane enzyme glycerol-3-phosphate acyltransferase esterifies an acyl-group to the sn-1 position of sn-glycerol 3-phosphate to form 1-acyl-sn-glycerol 3-phosphate (lysophosphatidic acid or LPA). Third, the enzyme 1-acyl-sn-glycerol-3-phosphate acyltransferase converts LPA into phosphatidic acid (PA or 1,2-diacyl-sn-glycerol 3-phosphate) by esterifying an acyl-group to the sn-2 position of the glycerol backbone. PA is then transferred to the inner mitochondrial membrane to continue cardiolipin synthesis. Fourth, magnesium-dependent phosphatidate cytidylyltransferase catalyzes the conversion of PA into CDP-diacylglycerol. Fifth, CDP-diacylglycerol--glycerol-3-phosphate 3-phosphatidyltransferase synthesizes phosphatidylglycerophosphate (PGP). Sixth, phosphatidylglycerophosphatase and protein-tyrosine phosphatase dephosphorylates PGP to form phosphatidylglycerol (PG). Last, cardiolipin synthase catalyzes the synthesis of cardiolipin by transferring a phosphatidyl group from a second CDP-diacylglycerol to PG. It requires a divalent metal cation cofactor.

## References
PMID 15057822, PMID 22673903, PMID 15489334, PMID 15632090